MetaCyc:methylerythritol phosphate pathway II in an organism or community that the file does not name
Subsystem of Model Exported from COBRA Toolbox (emilpaulitz/PCM), a genome-scale metabolic model of an organism or community that the file does not name. It holds 15 reactions and 9 genes.

- Adenosine 5-triphosphate + 4-Cytidine_5-diphospho-2-C-methyl-D-erythritol + 0.487235 prot_G00550 -> Adenosine 5-diphosphate + H+, proton + 2-Phospho-4-cytidine_5-diphospho-2-C-methyl-D-erythritol in the chloroplast. CDP-ME_kinase (EC 2.7.1.148), encoded by ATTaz_0_2G26210.
- NADPH + H+, proton + 1-Deoxy-D-xylulose_5-phosphate + 2.72784 prot_G01392 -> NADP+ + 2-C-Methyl-D-erythritol_4-phosphate in the chloroplast. 1-deoxy-D-xylulose-5-phosphate_isomeroreductase (reversible) (EC 1.1.1.267), encoded by ATTaz_0_5G61140.
- NADP+ + 2-C-Methyl-D-erythritol_4-phosphate + 2.72784 prot_G01392 -> NADPH + H+, proton + 1-Deoxy-D-xylulose_5-phosphate in the chloroplast. 1-deoxy-D-xylulose-5-phosphate_isomeroreductase (EC 1.1.1.267), encoded by ATTaz_0_5G61140.
- Pyruvate + H+, proton + Glyceraldehyde 3-phosphate + 31.5314 prot_G00648 -> 1-Deoxy-D-xylulose_5-phosphate + CO2, carbon dioxide in the chloroplast. 1-deoxy-D-xylulose-5-phosphate_synthase (EC 2.2.1.7), encoded by ATTaz_0_3G30840.
- Pyruvate + H+, proton + Glyceraldehyde 3-phosphate + 33.4733 prot_G01128 -> 1-Deoxy-D-xylulose_5-phosphate + CO2, carbon dioxide in the chloroplast. 1-deoxy-D-xylulose-5-phosphate_synthase (EC 2.2.1.7), encoded by ATTaz_0_4G22880.
- H+, proton + 2 Reduced ferredoxin + 2-C-Methyl-D-erythritol 2 4-cyclodiphosphate + 0.446751 prot_standard -> H2O, water + 2 Oxidized ferredoxin + [PR0101] 1-Hydroxy-2-methyl-2-butenyl_4-diphosphate in the chloroplast. (E)-4-hydroxy-3-methylbut-2-enyl-diphosphate synthase (EC 1.17.7.1), no gene assigned.
- 2 H+, proton + 2 Reduced ferredoxin + [PR0101] 1-Hydroxy-2-methyl-2-butenyl_4-diphosphate + 3.32965 prot_G01028 -> H2O, water + [PR0101] Isopentenyl_diphosphate + 2 Oxidized ferredoxin in the chloroplast. isopentenyl-diphosphate:ferredoxin oxidoreductase (EC 1.17.7.4), encoded by ATTaz_0_4G41520.
- [PR0101] Isopentenyl_diphosphate + 0.000255333 prot_G00752 -> Dimethylallyl_diphosphate in the chloroplast. isopentenyl-diphosphate Delta3-Delta2-isomerase (EC 5.3.3.2), encoded by ATTaz_0_3G11890.
- Dimethylallyl_diphosphate + 0.000255333 prot_G00752 -> [PR0101] Isopentenyl_diphosphate in the chloroplast. isopentenyl-diphosphate Delta3-Delta2-isomerase (reversible) (EC 5.3.3.2), encoded by ATTaz_0_3G11890.
- [PR0101] Isopentenyl_diphosphate + 0.000259755 prot_G01384 -> Dimethylallyl_diphosphate in the chloroplast. isopentenyl-diphosphate Delta3-Delta2-isomerase (EC 5.3.3.2), encoded by ATTaz_0_5G24260.
- Dimethylallyl_diphosphate + 0.000259755 prot_G01384 -> [PR0101] Isopentenyl_diphosphate in the chloroplast. isopentenyl-diphosphate Delta3-Delta2-isomerase (reversible) (EC 5.3.3.2), encoded by ATTaz_0_5G24260.
- 2 H+, proton + 2 Reduced ferredoxin + [PR0101] 1-Hydroxy-2-methyl-2-butenyl_4-diphosphate + 3.32965 prot_G01028 -> H2O, water + 2 Oxidized ferredoxin + Dimethylallyl_diphosphate in the chloroplast. dimethylallyl diphosphate:ferredoxin oxidoreductase (EC 1.17.7.4), encoded by ATTaz_0_4G41520.
- H+, proton + 2-C-Methyl-D-erythritol_4-phosphate + Cytidine triphosphate + 0.310395 prot_G00413 -> Diphosphate, Pyrophosphate + 4-Cytidine_5-diphospho-2-C-methyl-D-erythritol in the chloroplast. 2-C-methyl-D-erythritol 4-phosphate cytidylyltransferase (EC 2.7.7.60), encoded by ATTaz_0_2G11430.
- Diphosphate, Pyrophosphate + 4-Cytidine_5-diphospho-2-C-methyl-D-erythritol + 0.310395 prot_G00413 -> H+, proton + 2-C-Methyl-D-erythritol_4-phosphate + Cytidine triphosphate in the chloroplast. 2-C-methyl-D-erythritol_4-phosphate_cytidylyltransferase (reversible) (EC 2.7.7.60), encoded by ATTaz_0_2G11430.
- 2-Phospho-4-cytidine_5-diphospho-2-C-methyl-D-erythritol + 2.29111 prot_G00174 -> 2-C-Methyl-D-erythritol 2 4-cyclodiphosphate + Cytidine 5-monophosphate in the chloroplast. 2-Phospho-4-(cytidine 5'-diphospho)-2-C-methyl-D-erythritol CMP-lyase (cyclizing) (EC 4.6.1.12), encoded by ATTaz_0_1G56020.

Genes: ATTaz_0_2G26210, ATTaz_0_5G61140, ATTaz_0_3G30840, ATTaz_0_4G22880, ATTaz_0_2G11430, ATTaz_0_3G11890, ATTaz_0_5G24260, ATTaz_0_1G56020, ATTaz_0_4G41520